Path2Models BMID000000140712: Steroid degradation
Organism: Neisseria meningitidis serogroup B (strain MC58)
6 reactions.
The model assigns no subsystems; reactions are grouped by the KEGG pathway of their KEGG reaction, so a group may be only a fragment of its pathway. Arrows are two-way because the pipeline did not curate directions.

- H2O + 3-Hydroxy-5,9,17-trioxo-4,5:9,10-disecoandrosta-1(10),2-dien-4-oate <-> H(+) + 2-Hydroxy-cis-hex-2,4-dienoate + 9,17-dioxo-1,2,3,4,10,19-hexanorandrostan-5-oate in the intracellular. 4,5:9,10-diseco-3-hydroxy-5,9,17-trioxoandrosta-1(10),2-diene-4-oate hydrolase ( (2Z,4Z)-2-hydroxyhexa-2,4-dienoate-forming) (EC 3.7.1.17), no gene assigned.
- H(+) + 3-Hydroxy-5,9,17-trioxo-4,5:9,10-disecoandrosta-1(10),2-dien-4-oate <-> 3,4-dihydroxy-9,10-secoandrosta-1,3,5(10)-triene-9,17-dione + dioxygen in the intracellular. 3,4-Dihydroxy-9,10-secoandrosta-1,3,5(10)-triene-9,17-dione:oxygen 4,5-oxidoreductase (decyclizing) (EC 1.13.11.25), no gene assigned.
- H(+) + H2O + 3,4-dihydroxy-9,10-secoandrosta-1,3,5(10)-triene-9,17-dione + flavin mononucleotide <-> FMNH2 + dioxygen + 3-hydroxy-9,10-secoandrosta-1,3,5(10)-triene-9,17-dione in the intracellular. 3-hydroxy-9,10-secoandrosta-1,3,5(10)-triene-9,17-dione,FMNH2:oxygen oxidoreductase (EC 1.14.14.12), no gene assigned.
- 3-hydroxy-9,10-secoandrosta-1,3,5(10)-triene-9,17-dione <-> 9alpha-hydroxyandrosta-1,4-diene-3,17-dione in the intracellular. R09885, no gene assigned.
- H2O + 9alpha-hydroxyandrosta-1,4-diene-3,17-dione + NAD(+) <-> H(+) + NADH(2-) + androsta-1,4-diene-3,17-dione + dioxygen in the intracellular. androsta-1,4-diene-3,17-dione,NADH:oxygen oxidoreductase (9alpha-hydroxylating) (EC 1.14.13.142), no gene assigned.
- androstenedione + an oxidized electron acceptor <-> AH2 + androsta-1,4-diene-3,17-dione in the intracellular. androstenedione:acceptor Delta1-oxidoreductase (EC 1.3.99.4), no gene assigned.